A KEGG organism pathway
Organism: Microcystis panniformis (Prokaryotes > Bacteria > Cyanobacteriota > Microcystis)
Projected from a reference pathway through KEGG orthologs, so not all of it need apply to this organism.

Reaction sequence 1:
1) D-Fructose 6-phosphate => D-Glucosamine 6-phosphate. L-Glutamine + D-Fructose 6-phosphate <=> L-Glutamate + D-Glucosamine 6-phosphate (R00768, EC 2.6.1.16). Catalysed by glutamine---fructose-6-phosphate transaminase (isomerizing): VL20_4269.
2) D-Glucosamine 6-phosphate => alpha-D-Glucosamine 1-phosphate. alpha-D-Glucosamine 1-phosphate <=> D-Glucosamine 6-phosphate (R02060, EC 5.4.2.10). Catalysed by phosphoglucosamine mutase: VL20_3579.
3) alpha-D-Glucosamine 1-phosphate => N-Acetyl-alpha-D-glucosamine 1-phosphate. Acetyl-CoA + alpha-D-Glucosamine 1-phosphate <=> CoA + N-Acetyl-alpha-D-glucosamine 1-phosphate (R05332, EC 2.3.1.157). Catalysed by bifunctional UDP-N-acetylglucosamine pyrophosphorylase / glucosamine-1-phosphate N-acetyltransferase: VL20_736.
4) N-Acetyl-alpha-D-glucosamine 1-phosphate => UDP-N-acetyl-alpha-D-glucosamine. UTP + N-Acetyl-alpha-D-glucosamine 1-phosphate <=> Diphosphate + UDP-N-acetyl-alpha-D-glucosamine (R00416, EC 2.7.7.23). Catalysed by bifunctional UDP-N-acetylglucosamine pyrophosphorylase / glucosamine-1-phosphate N-acetyltransferase: VL20_736.
5) UDP-N-acetyl-alpha-D-glucosamine => UDP-N-acetyl-3-(1-carboxyvinyl)-D-glucosamine. Phosphoenolpyruvate + UDP-N-acetyl-alpha-D-glucosamine <=> UDP-N-acetyl-3-(1-carboxyvinyl)-D-glucosamine + Orthophosphate (R00660, EC 2.5.1.7). Catalysed by UDP-N-acetylglucosamine 1-carboxyvinyltransferase: VL20_2121.
6) UDP-N-acetyl-3-(1-carboxyvinyl)-D-glucosamine => UDP-N-acetylmuramate. UDP-N-acetylmuramate + NAD+ <=> UDP-N-acetyl-3-(1-carboxyvinyl)-D-glucosamine + NADH + H+ (R03191, EC 1.3.1.98). Catalysed by UDP-N-acetylmuramate dehydrogenase: VL20_4413. Alternatively: UDP-N-acetylmuramate + NADP+ <=> UDP-N-acetyl-3-(1-carboxyvinyl)-D-glucosamine + NADPH + H+ (R03192, EC 1.3.1.98). Catalysed by UDP-N-acetylmuramate dehydrogenase: VL20_4413.

Reaction sequence 2:
1) D-Glucose 1-phosphate => dTDP-glucose. dTTP + D-Glucose 1-phosphate <=> Diphosphate + dTDP-glucose (R02328, EC 2.7.7.24). Catalysed by glucose-1-phosphate thymidylyltransferase: VL20_6117.
2) dTDP-glucose => dTDP-4-oxo-6-deoxy-D-glucose. dTDP-glucose <=> dTDP-4-oxo-6-deoxy-D-glucose + H2O (R06513, EC 4.2.1.46). Catalysed by dTDP-glucose 4,6-dehydratase: VL20_943.
3) dTDP-4-oxo-6-deoxy-D-glucose <=> dTDP-4-dehydro-beta-L-rhamnose (R06514, EC 5.1.3.13). Catalysed by dTDP-4-dehydrorhamnose 3,5-epimerase: VL20_6115.
4) dTDP-4-dehydro-beta-L-rhamnose => dTDP-L-rhamnose. dTDP-L-rhamnose + NADP+ <=> dTDP-4-dehydro-beta-L-rhamnose + NADPH + H+ (R02777, EC 1.1.1.133). Catalysed by dTDP-4-dehydrorhamnose reductase: VL20_3771, VL20_6116.

Reaction sequence 3:
1) Sedoheptulose 7-phosphate <=> D-glycero-alpha-D-manno-Heptose 7-phosphate (R09769, EC 5.3.1.28). Catalysed by D-sedoheptulose 7-phosphate isomerase: VL20_389.
2) D-glycero-alpha-D-manno-Heptose 7-phosphate => D-glycero-alpha-D-manno-Heptose 1,7-bisphosphate. D-glycero-alpha-D-manno-Heptose 7-phosphate + ATP <=> D-glycero-alpha-D-manno-Heptose 1,7-bisphosphate + ADP (R09770, EC 2.7.1.168). Catalysed by D-glycero-alpha-D-manno-heptose-7-phosphate kinase: VL20_390.
3) D-glycero-alpha-D-manno-Heptose 1,7-bisphosphate => D-glycero-alpha-D-manno-Heptose 1-phosphate. D-glycero-alpha-D-manno-Heptose 1,7-bisphosphate + H2O <=> D-glycero-alpha-D-manno-Heptose 1-phosphate + Orthophosphate (R09771, EC 3.1.3.83). Catalysed by D-glycero-D-manno-heptose 1,7-bisphosphate phosphatase: VL20_387.
4) D-glycero-alpha-D-manno-Heptose 1-phosphate => GDP-D-glycero-alpha-D-manno-heptose. D-glycero-alpha-D-manno-Heptose 1-phosphate + GTP <=> GDP-D-glycero-alpha-D-manno-heptose + Diphosphate (R09772, EC 2.7.7.71). Catalysed by D-glycero-alpha-D-manno-heptose 1-phosphate guanylyltransferase: VL20_391.

Reaction sequence 4:
1) alpha-D-Glucose => alpha-D-Glucose 6-phosphate. ATP + alpha-D-Glucose <=> ADP + alpha-D-Glucose 6-phosphate (R01786, EC 2.7.1.2). Catalysed by glucokinase: VL20_4953; glucokinase: VL20_4074.
2) alpha-D-Glucose 6-phosphate => D-Glucose 1-phosphate. D-Glucose 1-phosphate <=> alpha-D-Glucose 6-phosphate (R00959, EC 5.4.2.2). Catalysed by phosphoglucomutase: VL20_1602.
3) D-Glucose 1-phosphate => UDP-glucose. UTP + D-Glucose 1-phosphate <=> Diphosphate + UDP-glucose (R00289, EC 2.7.7.9). Catalysed by UTP---glucose-1-phosphate uridylyltransferase: VL20_2516.

Reaction sequence 5:
1) D-Fructose 6-phosphate <=> D-Mannose 6-phosphate. D-Mannose 6-phosphate <=> D-Fructose 6-phosphate (R00772, EC 5.3.1.8). Catalysed by mannose-6-phosphate isomerase: VL20_3563, VL20_4820.
2) D-Mannose 6-phosphate <=> D-Mannose 1-phosphate (R01818, EC 5.4.2.8). Catalysed by mannose-1-phosphate guanylyltransferase / phosphomannomutase: VL20_2890.
3) D-Mannose 1-phosphate => GDP-mannose. GTP + D-Mannose 1-phosphate <=> Diphosphate + GDP-mannose (R00885, EC 2.7.7.13). Catalysed by mannose-1-phosphate guanylyltransferase: VL20_2516; mannose-1-phosphate guanylyltransferase: VL20_4459; mannose-1-phosphate guanylyltransferase / phosphomannomutase: VL20_2890.

Reaction sequence 6:
1) GDP-mannose => GDP-4-dehydro-6-deoxy-D-mannose. GDP-mannose <=> GDP-4-dehydro-6-deoxy-D-mannose + H2O (R00888, EC 4.2.1.47). Catalysed by GDPmannose 4,6-dehydratase: VL20_5292, VL20_573.
2) GDP-4-dehydro-6-deoxy-D-mannose => GDP-L-fucose. GDP-L-fucose + NADP+ <=> GDP-4-dehydro-6-deoxy-D-mannose + NADPH + H+ (R05692, EC 1.1.1.271). Catalysed by GDP-L-fucose synthase: VL20_5291.

Reaction sequence 7 (genes listed for only part of it):
1) D-Glucose 1-phosphate => CDP-glucose. CTP + D-Glucose 1-phosphate <=> Diphosphate + CDP-glucose (R00956, EC 2.7.7.33). Catalysed by glucose-1-phosphate cytidylyltransferase: VL20_2437.
2) CDP-glucose => CDP-4-dehydro-6-deoxy-D-glucose. CDP-glucose <=> CDP-4-dehydro-6-deoxy-D-glucose + H2O (R02426, EC 4.2.1.45). Catalysed by CDP-glucose 4,6-dehydratase: VL20_2436.
3) CDP-4-dehydro-6-deoxy-D-glucose => CDP-4-dehydro-3,6-dideoxy-D-glucose. CDP-4-dehydro-3,6-dideoxy-D-glucose + NAD+ + H2O <=> CDP-4-dehydro-6-deoxy-D-glucose + NADH + H+ (R03391, EC 1.17.1.1). Catalysed by CDP-4-dehydro-6-deoxyglucose reductase, E1: VL20_2435. Alternatively: CDP-4-dehydro-3,6-dideoxy-D-glucose + NADP+ + H2O <=> CDP-4-dehydro-6-deoxy-D-glucose + NADPH + H+ (R03392, EC 1.17.1.1). Catalysed by CDP-4-dehydro-6-deoxyglucose reductase, E1: VL20_2435.
4) CDP-4-dehydro-3,6-dideoxy-D-glucose => CDP-3,6-dideoxy-D-glucose. Reaction R04265. No gene is listed for this step.
5) CDP-3,6-dideoxy-D-glucose <=> CDP-3,6-dideoxy-D-mannose (R04266, EC 5.1.3.10). Catalysed by CDP-paratose 2-epimerase: VL20_5994, VL20_5997.

Reaction sequence 8 (genes listed for only part of it):
1) UDP-glucose => UDP-glucuronate. UDP-glucose + H2O + 2 NAD+ <=> UDP-glucuronate + 2 NADH + 2 H+ (R00286, EC 1.1.1.22). Catalysed by UDPglucose 6-dehydrogenase: VL20_4444.
2) UDP-glucuronate => UDP-D-xylose. UDP-glucuronate <=> UDP-D-xylose + CO2 (R01384, EC 4.1.1.35). Catalysed by UDP-glucuronate decarboxylase: VL20_2424, VL20_4445.
3) UDP-D-xylose <=> UDP-L-arabinose. Reaction R01473. No gene is listed for this step.

Further reactions:
Sedoheptulose 7-phosphate <=> D-glycero-beta-D-manno-Heptose 7-phosphate (R05645, EC 5.3.1.28). Catalysed by D-sedoheptulose 7-phosphate isomerase: VL20_389.
D-glycero-beta-D-manno-Heptose 1,7-bisphosphate => D-glycero-beta-D-manno-Heptose 1-phosphate. D-glycero-beta-D-manno-Heptose 1,7-bisphosphate + H2O <=> D-glycero-beta-D-manno-Heptose 1-phosphate + Orthophosphate (R05647, EC 3.1.3.82). Catalysed by D-glycero-D-manno-heptose 1,7-bisphosphate phosphatase: VL20_387.
1,6-Anhydro-N-acetyl-beta-muramate => N-Acetylmuramic acid 6-phosphate. ATP + 1,6-Anhydro-N-acetyl-beta-muramate + H2O <=> ADP + N-Acetylmuramic acid 6-phosphate (R12755, EC 2.7.1.170). Catalysed by anhydro-N-acetylmuramic acid kinase: VL20_2739.
UDP-N-acetyl-alpha-D-glucosamine <=> UDP-N-acetyl-D-mannosamine (R00420, EC 5.1.3.14). Catalysed by UDP-N-acetylglucosamine 2-epimerase (non-hydrolysing): VL20_1254.
UDP-glucose <=> UDP-alpha-D-galactose (R00291, EC 5.1.3.2). Catalysed by UDP-glucose 4-epimerase: VL20_2148.
D-Glucose 1-phosphate => ADP-glucose. ATP + D-Glucose 1-phosphate <=> Diphosphate + ADP-glucose (R00948, EC 2.7.7.27). Catalysed by glucose-1-phosphate adenylyltransferase: VL20_5184.
alpha-D-Glucose 6-phosphate <=> D-Fructose 6-phosphate (R13199, EC 5.3.1.9). Catalysed by glucose-6-phosphate isomerase: VL20_5786.
UDP-glucose => UDP-6-sulfoquinovose. UDP-glucose + Sulfite <=> UDP-6-sulfoquinovose + H2O (R05775, EC 3.13.1.1). Catalysed by UDP-sulfoquinovose synthase: VL20_3588.
D-Fructose => D-Fructose 6-phosphate. ATP + D-Fructose <=> ADP + D-Fructose 6-phosphate (R00760, EC 2.7.1.4). Catalysed by fructokinase: VL20_1087.

The pathway described above: Biosynthesis of nucleotide sugars - Microcystis panniformis
KEGG pathway mpk01250
Class: Pathway map

Modules complete in this genome:
UDP-Glc biosynthesis, Glc => UDP-Glc (M00549)
dTDP-L-Rha biosynthesis, Glc-1P => dTDP-L-Rha (M00793)
UDP-GlcNAc biosynthesis, prokaryotes, Fru-6P => UDP-GlcNAc (M00909)
UDP-MurNAc biosynthesis, Fru-6P => UDP-MurNAc (M00995)
GDP-L-Fuc biosynthesis, GDP-Man => GDP-L-Fuc (M01016)
GDP-DDmanHep biosynthesis, sedoheptulose-7P => GDP-DDmanHep (M01028)
GDP-Man biosynthesis, Fru-6P => GDP-Man (M01000)
